filtered-Reactions.tbl (DriesClose/Validation-PaRMMoSaHN): putrescine degradation IV
Organism: an organism or community that the file does not name
3 reactions and 5 genes.

1. 3-aminopropanal:NAD+ oxidoreductase, EC 1.2.1.19, 1.5.1.35
   2 H+ + NADH + beta-Alanine ⇌ H2O + NAD + 3-Aminopropanal  (cytosol)
   Genes: HFBJIN_04055 or HFBJIN_10130 or HFBJIN_11770 or HFBJIN_13430 or HFBJIN_25270

2. 4-aminobutanal:NAD+ 1-oxidoreductase, EC 1.2.1.19, 1.5.1.35
   H2O + NAD + 4-Aminobutanal → 2 H+ + NADH + GABA  (cytosol)
   Genes: HFBJIN_04055 or HFBJIN_10130 or HFBJIN_11770 or HFBJIN_13430 or HFBJIN_25270

3. 1-pyrroline dehydrogenase, EC 1.2.1.19, 1.5.1.35
   2 H2O + NAD + 1-Pyrroline → 2 H+ + NADH + GABA  (cytosol)
   Genes: HFBJIN_04055 or HFBJIN_11770 or HFBJIN_13430 or HFBJIN_25270

Genes: HFBJIN_04055, HFBJIN_10130, HFBJIN_11770, HFBJIN_13430, HFBJIN_25270